Sphingolipid metabolism in Xylanimonas cellulosilytica (strain DSM 15894 / CECT 5975 / LMG 20990 / XIL07)
Subsystem of Path2Models BMID000000140395, a genome-scale metabolic model of Xylanimonas cellulosilytica (strain DSM 15894 / CECT 5975 / LMG 20990 / XIL07). It holds 4 reactions and 4 genes.
The model assigns no subsystems; reactions are grouped by the KEGG pathway of their KEGG reaction, so a group may be only a fragment of its pathway. Arrows are two-way because the pipeline did not curate directions.

1. Digalactosylceramide galactohydrolase (MNXR54757_i), EC 3.2.1.22
   H2O + lactosyl-N-acylsphingosine <=> D-galactosyl-N-acylsphingosine + D-galactopyranose  (intracellular)
   Genes: Xcel_2118 or Xcel_2915
   KEGG R04019, R06094

2. Sulfatide sulfohydrolase (MNXR6417_i), EC 3.1.6.1, 3.1.6.8
   2 H(+) + D-galactosyl-N-acylsphingosine + sulfate <=> galactosylceramide sulfate + H2O  (intracellular)
   Genes: Xcel_0426
   KEGG R04856, R06280

3. R06099 (MNXR59478_i), EC 3.2.1.23
   H2O + lactosyl-N-acylsphingosine <=> beta-D-glucosyl-(1<->1)-ceramide + D-galactopyranose  (intracellular)
   Genes: Xcel_0920
   KEGG R03355, R06099

4. UDP-galactose:beta-D-glucosyl-(1<->1)-ceramide beta-1,4-galactosyltransferase (MNXR57570_i), EC 2.4.1.274, 2.4.1.275
   H(+) + UDP + lactosyl-N-acylsphingosine <=> beta-D-glucosyl-(1<->1)-ceramide + UDP-alpha-D-galactose  (intracellular)
   Genes: Xcel_0920
   KEGG R03354, R06276

Genes: Xcel_2118, Xcel_2915, Xcel_0920, Xcel_0426